Galactose metabolism in Saccharomyces cerevisiae S288C
Subsystem of Model Exported from COBRA Toolbox (hongzhonglu/yeast_GEM_multi_omics_analysis), a genome-scale metabolic model of Saccharomyces cerevisiae S288C. It holds 7 reactions and 4 genes.

- D-glucose 1-phosphate + H+ + UTP <=> diphosphate + UDP-D-glucose in the cytoplasm. UTP-glucose-1-phosphate uridylyltransferase, encoded by YHL012W or UGP1 [YKL035W]. MetaNetX ID curated (PR #220)
- UDP-D-glucose <=> UDP-D-galactose in the cytoplasm. UDPglucose 4-epimerase, encoded by GAL10 [YBR019C]. MetaNetX ID curated (PR #220) | KEGG ID curated (PR #220)
- ATP + D-tagatose => ADP + H+ + D-tagatofuranose 6-phosphate in the cytoplasm. ATP:D-tagatose 6-phosphotransferase, no gene assigned.
- D-tagatofuranose 6-phosphate <=> D-fructose 6-phosphate in the cytoplasm. D-tagatose 6-phosphate 4-epimerase, no gene assigned. added after the Biolog update (PR #149); D-tagatose_C Source
- H2O + stachyose => D-galactose + raffinose in the cytoplasm. a-galactosidase (stachyose), no gene assigned. metabolites observed in metabolomics data (PR #156)
- ATP + D-galactose => ADP + alpha-D-galactose 1-phosphate + H+ in the cytoplasm. galactokinase, encoded by GAL1 [YBR020W].
- sucrose + stachyose => 2 raffinose in the cytoplasm. stachyose synthase, no gene assigned. metabolites observed in metabolomics data (PR #156)

Genes: GAL1, GAL10, YHL012W, UGP1